Biosynthesis of cofactors - Legionella waltersii
KEGG pathway lwa01240
Organism: Legionella waltersii (Prokaryotes > Bacteria > other Gammaproteobacteria > Legionella)
The steps and any description are KEGG's general ones. This genome's genes are matched to them by orthology.
Class: Pathway map

## Heme biosynthesis, plants and bacteria, glutamate => heme (module M00121, complete in this genome)
1) L-Glutamate => L-Glutamyl-tRNA(Glu). tRNA(Glu) + L-Glutamate + ATP <=> L-Glutamyl-tRNA(Glu) + Diphosphate + AMP (R05578, EC 6.1.1.17). Catalysed by glutamyl-tRNA synthetase: gltX (SAMEA4504053_1356).
2) L-Glutamyl-tRNA(Glu) => (S)-4-Amino-5-oxopentanoate. L-Glutamyl-tRNA(Glu) + NADPH + H+ <=> (S)-4-Amino-5-oxopentanoate + tRNA(Glu) + NADP+ (R04109, EC 1.2.1.70). Catalysed by glutamyl-tRNA reductase: hemA (SAMEA4504053_2573).
3) (S)-4-Amino-5-oxopentanoate => 5-Aminolevulinate. 5-Aminolevulinate <=> (S)-4-Amino-5-oxopentanoate (R02272, EC 5.4.3.8). Catalysed by glutamate-1-semialdehyde 2,1-aminomutase: hemL_1 (SAMEA4504053_1766), hemL_2 (SAMEA4504053_1885).
4) 5-Aminolevulinate => Porphobilinogen. 2 5-Aminolevulinate <=> Porphobilinogen + 2 H2O (R00036, EC 4.2.1.24). Catalysed by porphobilinogen synthase: hemB (SAMEA4504053_1997).
5) Porphobilinogen => Hydroxymethylbilane. 4 Porphobilinogen + H2O <=> Hydroxymethylbilane + 4 Ammonia (R00084, EC 2.5.1.61). Catalysed by hydroxymethylbilane synthase: hemC (SAMEA4504053_3241).
6) Hydroxymethylbilane => Uroporphyrinogen III. Hydroxymethylbilane <=> Uroporphyrinogen III + H2O (R03165, EC 4.2.1.75). Catalysed by uroporphyrinogen-III synthase: SAMEA4504053_3242.
7) Uroporphyrinogen III => Coproporphyrinogen III. Uroporphyrinogen III <=> Coproporphyrinogen III + 4 CO2 (R03197, EC 4.1.1.37). Catalysed by uroporphyrinogen decarboxylase: hemE (SAMEA4504053_2275).
8) Coproporphyrinogen III => Protoporphyrinogen IX. Coproporphyrinogen III + Oxygen <=> Protoporphyrinogen IX + 2 CO2 + 2 H2O (R03220, EC 1.3.3.3). Catalysed by coproporphyrinogen III oxidase: hemF (SAMEA4504053_1434).
9) Protoporphyrinogen IX => Protoporphyrin. Protoporphyrinogen IX + 3 Acceptor <=> Protoporphyrin + 3 Reduced acceptor (R12605, EC 1.3.99.-). Catalysed by protoporphyrinogen IX oxidase: SAMEA4504053_1768.
10) Protoporphyrin => Heme. Protoporphyrin + Fe2+ <=> Heme + 2 H+ (R00310, EC 4.98.1.1). Catalysed by protoporphyrin/coproporphyrin ferrochelatase: hemH (SAMEA4504053_0740).

## Pimeloyl-ACP biosynthesis, BioC-BioH pathway, malonyl-ACP => pimeloyl-ACP (module M00572, complete in this genome)
1) Malonyl-[acyl-carrier protein] => Malonyl-[acp] methyl ester. S-Adenosyl-L-methionine + Malonyl-[acyl-carrier protein] <=> S-Adenosyl-L-homocysteine + Malonyl-[acp] methyl ester (R09543, EC 2.1.1.197). Catalysed by malonyl-CoA O-methyltransferase: bioC (SAMEA4504053_2568).
2) Malonyl-[acp] methyl ester => 3-Ketoglutaryl-[acp] methyl ester. Malonyl-[acp] methyl ester + Malonyl-[acyl-carrier protein] <=> 3-Ketoglutaryl-[acp] methyl ester + CO2 + Acyl-carrier protein (R10115, EC 2.3.1.179, 2.3.1.41). Catalysed by 3-oxoacyl-[acyl-carrier-protein] synthase I: fabFc (SAMEA4504053_0680), fabFn (SAMEA4504053_0681); 3-oxoacyl-[acyl-carrier-protein] synthase II: ppsE (SAMEA4504053_0083), fabB_1 (SAMEA4504053_0131), fabB_2 (SAMEA4504053_1570).
3) 3-Ketoglutaryl-[acp] methyl ester => 3-Hydroxyglutaryl-[acp] methyl ester. 3-Ketoglutaryl-[acp] methyl ester + NADPH + H+ <=> 3-Hydroxyglutaryl-[acp] methyl ester + NADP+ (R10116, EC 1.1.1.100). Catalysed by 3-oxoacyl-[acyl-carrier protein] reductase: fabG_7 (SAMEA4504053_1568), fabG_8 (SAMEA4504053_1606), fabG_9 (SAMEA4504053_2432).
4) 3-Hydroxyglutaryl-[acp] methyl ester => Enoylglutaryl-[acp] methyl ester. 3-Hydroxyglutaryl-[acp] methyl ester <=> Enoylglutaryl-[acp] methyl ester + H2O (R10117, EC 4.2.1.59). Catalysed by 3-hydroxyacyl-[acyl-carrier-protein] dehydratase: fabZ (SAMEA4504053_0805).
5) Enoylglutaryl-[acp] methyl ester => Glutaryl-[acp] methyl ester. Enoylglutaryl-[acp] methyl ester + NADPH + H+ <=> Glutaryl-[acp] methyl ester + NADP+ (R10118, EC 1.3.1.10). Catalysed by enoyl-[acyl-carrier protein] reductase I: fabI_1 (SAMEA4504053_0245), fabI_2 (SAMEA4504053_2052), fabI_3 (SAMEA4504053_3227).
6) Glutaryl-[acp] methyl ester => 3-Ketopimeloyl-[acp] methyl ester. Glutaryl-[acp] methyl ester + Malonyl-[acyl-carrier protein] <=> 3-Ketopimeloyl-[acp] methyl ester + CO2 + Acyl-carrier protein (R10119, EC 2.3.1.179, 2.3.1.41). Catalysed by 3-oxoacyl-[acyl-carrier-protein] synthase I: fabFc, fabFn; 3-oxoacyl-[acyl-carrier-protein] synthase II: ppsE, fabB_1, fabB_2.
7) 3-Ketopimeloyl-[acp] methyl ester => 3-Hydroxypimeloyl-[acp] methyl ester. 3-Ketopimeloyl-[acp] methyl ester + NADPH + H+ <=> 3-Hydroxypimeloyl-[acp] methyl ester + NADP+ (R10120, EC 1.1.1.100). Catalysed by 3-oxoacyl-[acyl-carrier protein] reductase: fabG_7, fabG_8, fabG_9.
8) 3-Hydroxypimeloyl-[acp] methyl ester => Enoylpimeloyl-[acp] methyl ester. 3-Hydroxypimeloyl-[acp] methyl ester <=> Enoylpimeloyl-[acp] methyl ester + H2O (R10121, EC 4.2.1.59). Catalysed by 3-hydroxyacyl-[acyl-carrier-protein] dehydratase: fabZ.
9) Enoylpimeloyl-[acp] methyl ester => Pimeloyl-[acyl-carrier protein] methyl ester. Enoylpimeloyl-[acp] methyl ester + NADPH + H+ <=> Pimeloyl-[acyl-carrier protein] methyl ester + NADP+ (R10122, EC 1.3.1.10). Catalysed by enoyl-[acyl-carrier protein] reductase I: fabI_1, fabI_2, fabI_3.
10) Pimeloyl-[acyl-carrier protein] methyl ester => Pimeloyl-[acyl-carrier protein]. Pimeloyl-[acyl-carrier protein] methyl ester + H2O <=> Pimeloyl-[acyl-carrier protein] + Methanol (R09725, EC 3.1.1.85). Catalysed by pimeloyl-[acyl-carrier protein] methyl ester esterase: bioH (SAMEA4504053_1709).

## Pyrimidine ribonucleotide biosynthesis, UMP => UDP/UTP,CDP/CTP (module M00052, complete in this genome)
1) UMP <=> UDP. ATP + UMP <=> ADP + UDP (R00158, EC 2.7.4.22). Catalysed by uridylate kinase: pyrH (SAMEA4504053_1631).
2) UDP <=> UTP. ATP + UDP <=> ADP + UTP (R00156, EC 2.7.4.6). Catalysed by nucleoside-diphosphate kinase: ndk (SAMEA4504053_1782).
3) UTP => CTP. ATP + UTP + Ammonia <=> ADP + Orthophosphate + CTP (R00571, EC 6.3.4.2). Catalysed by CTP synthase: pyrG (SAMEA4504053_1405). Alternatively: ATP + UTP + L-Glutamine + H2O <=> ADP + Orthophosphate + CTP + L-Glutamate (R00573, EC 6.3.4.2). Catalysed by CTP synthase: pyrG.
4) CTP <=> CDP. ATP + CDP <=> ADP + CTP (R00570, EC 2.7.4.6). Catalysed by nucleoside-diphosphate kinase: ndk.

## NAD biosynthesis, aspartate => quinolinate => NAD (module M00115, complete in this genome)
1) L-Aspartate => Iminoaspartate. L-Aspartate + Oxygen <=> Iminoaspartate + Hydrogen peroxide (R00481, EC 1.4.3.16). Catalysed by L-aspartate oxidase: nadB (SAMEA4504053_1132).
2) Iminoaspartate => Quinolinate. Quinolinate + 2 H2O + Orthophosphate <=> Iminoaspartate + Glycerone phosphate (R04292, EC 2.5.1.72). Catalysed by quinolinate synthase: nadA (SAMEA4504053_1131).
3) Quinolinate => Nicotinate D-ribonucleotide. Nicotinate D-ribonucleotide + Diphosphate + CO2 <=> Quinolinate + 5-Phospho-alpha-D-ribose 1-diphosphate (R03348, EC 2.4.2.19). Catalysed by nicotinate-nucleotide pyrophosphorylase (carboxylating): nadC (SAMEA4504053_1138).
4) Nicotinate D-ribonucleotide => Deamino-NAD+. ATP + Nicotinate D-ribonucleotide <=> Diphosphate + Deamino-NAD+ (R03005, EC 2.7.7.18). Catalysed by nicotinate-nucleotide adenylyltransferase: nadD (SAMEA4504053_1522).
5) Deamino-NAD+ => NAD+. ATP + Deamino-NAD+ + L-Glutamine + H2O <=> AMP + Diphosphate + NAD+ + L-Glutamate (R00257, EC 6.3.5.1). Catalysed by NAD+ synthase (glutamine-hydrolysing): nadE (SAMEA4504053_1048).

## Coenzyme A biosynthesis, pantothenate => CoA (module M00120, complete in this genome)
1) Pantothenate => D-4'-Phosphopantothenate. ATP + Pantothenate <=> ADP + D-4'-Phosphopantothenate (R03018, EC 2.7.1.33). Catalysed by type III pantothenate kinase: coaX (SAMEA4504053_1244).
2) D-4'-Phosphopantothenate => (R)-4'-Phosphopantothenoyl-L-cysteine. CTP + D-4'-Phosphopantothenate + L-Cysteine <=> CMP + Diphosphate + (R)-4'-Phosphopantothenoyl-L-cysteine (R04231, EC 6.3.2.5). Catalysed by phosphopantothenoylcysteine decarboxylase / phosphopantothenate---cysteine ligase: coaBC (SAMEA4504053_0945).
3) (R)-4'-Phosphopantothenoyl-L-cysteine => Pantetheine 4'-phosphate. (R)-4'-Phosphopantothenoyl-L-cysteine <=> Pantetheine 4'-phosphate + CO2 (R03269, EC 4.1.1.36). Catalysed by phosphopantothenoylcysteine decarboxylase / phosphopantothenate---cysteine ligase: coaBC.
4) Pantetheine 4'-phosphate => Dephospho-CoA. ATP + Pantetheine 4'-phosphate <=> Diphosphate + Dephospho-CoA (R03035, EC 2.7.7.3). Catalysed by pantetheine-phosphate adenylyltransferase: coaD (SAMEA4504053_0875).
5) Dephospho-CoA => CoA. ATP + Dephospho-CoA <=> ADP + CoA (R00130, EC 2.7.1.24). Catalysed by dephospho-CoA kinase: coaE (SAMEA4504053_1703).

## Biotin biosynthesis, pimeloyl-ACP/CoA => biotin (module M00123, complete in this genome)
1) Pimeloyl-[acyl-carrier protein] => 8-Amino-7-oxononanoate. Pimeloyl-[acyl-carrier protein] + L-Alanine <=> 8-Amino-7-oxononanoate + Acyl-carrier protein + CO2 (R10124, EC 2.3.1.47). Catalysed by 8-amino-7-oxononanoate synthase: bioF (SAMEA4504053_1708).
2) New starting compound: Pimeloyl-CoA => 8-Amino-7-oxononanoate. Pimeloyl-CoA + L-Alanine <=> 8-Amino-7-oxononanoate + CoA + CO2 (R03210, EC 2.3.1.47). Catalysed by 8-amino-7-oxononanoate synthase: bioF.
3) 8-Amino-7-oxononanoate => 7,8-Diaminononanoate. S-Adenosyl-L-methionine + 8-Amino-7-oxononanoate <=> S-Adenosyl-4-methylthio-2-oxobutanoate + 7,8-Diaminononanoate (R03231, EC 2.6.1.62). Catalysed by adenosylmethionine---8-amino-7-oxononanoate aminotransferase: bioA (SAMEA4504053_1706).
4) 7,8-Diaminononanoate => Dethiobiotin. ATP + 7,8-Diaminononanoate + CO2 <=> ADP + Orthophosphate + Dethiobiotin (R03182, EC 6.3.3.3). Catalysed by dethiobiotin synthetase: bioD (SAMEA4504053_1710).
5) Dethiobiotin => Biotin. Dethiobiotin + Sulfur donor + 2 S-Adenosyl-L-methionine + 2 e- + 2 H+ <=> Biotin + 2 L-Methionine + 2 5'-Deoxyadenosine (R01078, EC 2.8.1.6). Catalysed by biotin synthase: bioB (SAMEA4504053_1707).

## Adenine ribonucleotide biosynthesis, IMP => ADP,ATP (module M00049, complete in this genome)
1) IMP => N6-(1,2-Dicarboxyethyl)-AMP. GTP + IMP + L-Aspartate <=> GDP + Orthophosphate + N6-(1,2-Dicarboxyethyl)-AMP (R01135, EC 6.3.4.4). Catalysed by adenylosuccinate synthase: purA (SAMEA4504053_0790).
2) N6-(1,2-Dicarboxyethyl)-AMP => AMP. N6-(1,2-Dicarboxyethyl)-AMP <=> Fumarate + AMP (R01083, EC 4.3.2.2). Catalysed by adenylosuccinate lyase: purB (SAMEA4504053_1133).
3) AMP => ADP. ATP + AMP <=> 2 ADP (R00127, EC 2.7.4.3). Catalysed by adenylate kinase: adk (SAMEA4504053_1584).
4) ADP => ATP. ATP + NDP <=> ADP + Nucleoside triphosphate (R00331, EC 2.7.4.6). Catalysed by nucleoside-diphosphate kinase: ndk.

## Lipoic acid biosynthesis, plants and bacteria, octanoyl-ACP => dihydrolipoyl-E2/H (module M00881, complete in this genome)
1) Octanoyl-[acp] => [Lipoyl-carrier protein E2]-N6-octanoyl-L-lysine. Octanoyl-[acp] + Lipoyl-carrier protein E2 <=> [Lipoyl-carrier protein E2]-N6-octanoyl-L-lysine + Acyl-carrier protein (R12427, EC 2.3.1.181). Catalysed by lipoyl(octanoyl) transferase: lipB (SAMEA4504053_1744).
2) [Lipoyl-carrier protein E2]-N6-octanoyl-L-lysine => Enzyme N6-(dihydrolipoyl)lysine. [Lipoyl-carrier protein E2]-N6-octanoyl-L-lysine + [Fe-S] cluster scaffold protein carrying a [4Fe-4S]2+ cluster + 2 S-Adenosyl-L-methionine + 2 Reduced [2Fe-2S] ferredoxin + 8 H+ <=> Enzyme N6-(dihydrolipoyl)lysine + [Fe-S] cluster scaffold protein + 2 Hydrogen sulfide + 4 Fe2+ + 2 L-Methionine + 2 5'-Deoxyadenosine + 2 Oxidized [2Fe-2S] ferredoxin (R12423, EC 2.8.1.8). Catalysed by lipoyl synthase: lipA (SAMEA4504053_1059).
3) From the substrate of step 1: Octanoyl-[acp] => [Glycine cleavage system H]-N6-octanoyl-L-lysine. Octanoyl-[acp] + Glycine cleavage system H <=> [Glycine cleavage system H]-N6-octanoyl-L-lysine + Acyl-carrier protein (R12428, EC 2.3.1.181). Catalysed by lipoyl(octanoyl) transferase: lipB.
4) [Glycine cleavage system H]-N6-octanoyl-L-lysine => Dihydrolipoylprotein. [Glycine cleavage system H]-N6-octanoyl-L-lysine + [Fe-S] cluster scaffold protein carrying a [4Fe-4S]2+ cluster + 2 S-Adenosyl-L-methionine + 2 Reduced [2Fe-2S] ferredoxin + 8 H+ <=> Dihydrolipoylprotein + [Fe-S] cluster scaffold protein + 2 Hydrogen sulfide + 4 Fe2+ + 2 L-Methionine + 2 5'-Deoxyadenosine + 2 Oxidized [2Fe-2S] ferredoxin (R12424, EC 2.8.1.8). Catalysed by lipoyl synthase: lipA.

## Glutathione biosynthesis, glutamate => glutathione (module M00118, complete in this genome)
1) L-Glutamate => gamma-L-Glutamyl-L-cysteine. ATP + L-Glutamate + L-Cysteine <=> ADP + Orthophosphate + gamma-L-Glutamyl-L-cysteine (R00894, EC 6.3.2.2). Catalysed by glutamate---cysteine ligase: SAMEA4504053_2046.
2) gamma-L-Glutamyl-L-cysteine => Glutathione. ATP + gamma-L-Glutamyl-L-cysteine + Glycine <=> ADP + Orthophosphate + Glutathione (R00497, EC 6.3.2.3). Catalysed by glutathione synthase: gshB (SAMEA4504053_2045).

## Riboflavin biosynthesis, plants and bacteria, GTP => riboflavin/FMN/FAD (module M00125, partly present)
1) GTP => 2,5-Diamino-6-(5-phospho-D-ribosylamino)pyrimidin-4(3H)-one. GTP + 4 H2O <=> Formate + 2,5-Diamino-6-(5-phospho-D-ribosylamino)pyrimidin-4(3H)-one + 2 Orthophosphate (R00425, EC 3.5.4.25). Catalysed by 3,4-dihydroxy 2-butanone 4-phosphate synthase / GTP cyclohydrolase II: ribA_1 (SAMEA4504053_1402).
2) 2,5-Diamino-6-(5-phospho-D-ribosylamino)pyrimidin-4(3H)-one => 5-Amino-6-(5'-phosphoribosylamino)uracil. 2,5-Diamino-6-(5-phospho-D-ribosylamino)pyrimidin-4(3H)-one + H2O <=> 5-Amino-6-(5'-phosphoribosylamino)uracil + Ammonia (R03459, EC 3.5.4.26). Catalysed by diaminohydroxyphosphoribosylaminopyrimidine deaminase / 5-amino-6-(5-phosphoribosylamino)uracil reductase: ribD (SAMEA4504053_1400).
3) 5-Amino-6-(5'-phosphoribosylamino)uracil => 5-Amino-6-(5'-phospho-D-ribitylamino)uracil. 5-Amino-6-(5'-phospho-D-ribitylamino)uracil + NADP+ <=> 5-Amino-6-(5'-phosphoribosylamino)uracil + NADPH + H+ (R03458, EC 1.1.1.193). Catalysed by diaminohydroxyphosphoribosylaminopyrimidine deaminase / 5-amino-6-(5-phosphoribosylamino)uracil reductase: ribD.
4) 5-Amino-6-(5'-phospho-D-ribitylamino)uracil => 5-Amino-6-(1-D-ribitylamino)uracil. Reaction R07280. No gene is listed for this step.
5) New starting compound: D-Ribulose 5-phosphate => L-3,4-Dihydroxybutan-2-one 4-phosphate. D-Ribulose 5-phosphate <=> L-3,4-Dihydroxybutan-2-one 4-phosphate + Formate (R07281, EC 4.1.99.12). Catalysed by 3,4-dihydroxy 2-butanone 4-phosphate synthase / GTP cyclohydrolase II: ribA_1.
6) 5-Amino-6-(1-D-ribitylamino)uracil + L-3,4-Dihydroxybutan-2-one 4-phosphate => 6,7-Dimethyl-8-(D-ribityl)lumazine. 5-Amino-6-(1-D-ribitylamino)uracil + L-3,4-Dihydroxybutan-2-one 4-phosphate <=> 6,7-Dimethyl-8-(D-ribityl)lumazine + 2 H2O + Orthophosphate (R04457, EC 2.5.1.78). Catalysed by 6,7-dimethyl-8-ribityllumazine synthase: ribH (SAMEA4504053_1403).
7) 6,7-Dimethyl-8-(D-ribityl)lumazine => Riboflavin. 2 6,7-Dimethyl-8-(D-ribityl)lumazine <=> Riboflavin + 5-Amino-6-(1-D-ribitylamino)uracil (R00066, EC 2.5.1.9). Catalysed by riboflavin synthase: ribE (SAMEA4504053_1401).
8) Riboflavin => FMN. ATP + Riboflavin <=> ADP + FMN (R00549, EC 2.7.1.26). Catalysed by riboflavin kinase / FMN adenylyltransferase: ribF (SAMEA4504053_1272).
9) FMN => FAD. ATP + FMN <=> Diphosphate + FAD (R00161, EC 2.7.7.2). Catalysed by riboflavin kinase / FMN adenylyltransferase: ribF.

## Ubiquinone biosynthesis, prokaryotes, chorismate (+ polyprenyl-PP) => ubiquinol (module M00117, partly present)
1) Chorismate <=> 4-Hydroxybenzoate. Reaction R01302. No gene is listed for this step.
2) 4-Hydroxybenzoate + all-trans-Polyprenyl diphosphate => 4-Hydroxy-3-polyprenylbenzoate. all-trans-Polyprenyl diphosphate + 4-Hydroxybenzoate <=> 4-Hydroxy-3-polyprenylbenzoate + Diphosphate (R05000, EC 2.5.1.39). Catalysed by 4-hydroxybenzoate polyprenyltransferase: ubiA (SAMEA4504053_1604).
3) 4-Hydroxy-3-polyprenylbenzoate => 2-Polyprenylphenol. 2-Polyprenylphenol + CO2 <=> 4-Hydroxy-3-polyprenylbenzoate (R04985, EC 4.1.1.98). Catalysed by 4-hydroxy-3-polyprenylbenzoate decarboxylase: ubiD (SAMEA4504053_3454); flavin prenyltransferase: ubiX (SAMEA4504053_3413).
4) 2-Polyprenylphenol => 2-Polyprenyl-6-hydroxyphenol. 2-Polyprenylphenol + NADPH + H+ + Oxygen <=> 2-Polyprenyl-6-hydroxyphenol + NADP+ + H2O (R08768, EC 1.14.13.240). Catalysed by 2-polyprenylphenol 6-hydroxylase: ubiH_1 (SAMEA4504053_0049).
5) 2-Polyprenyl-6-hydroxyphenol => 2-Polyprenyl-6-methoxyphenol. 2-Polyprenyl-6-hydroxyphenol + S-Adenosyl-L-methionine <=> 2-Polyprenyl-6-methoxyphenol + S-Adenosyl-L-homocysteine (R08769, EC 2.1.1.222). Catalysed by 2-polyprenyl-6-hydroxyphenyl methylase / 3-demethylubiquinone-9 3-methyltransferase: ubiG_2 (SAMEA4504053_1647).
6) 2-Polyprenyl-6-methoxyphenol => 2-Methoxy-6-all-trans-polyprenyl-1,4-benzoquinol. 2-Polyprenyl-6-methoxyphenol + Oxygen <=> 2-Methoxy-6-all-trans-polyprenyl-1,4-benzoquinol + H2O (R12658, EC 1.14.13.-). Catalysed by 2-octaprenyl-6-methoxyphenol hydroxylase: ubiH_2 (SAMEA4504053_0050).
7) 2-Methoxy-6-all-trans-polyprenyl-1,4-benzoquinol => 5-Methoxy-2-methyl-3-(all-trans-polyprenyl)benzene-1,4-diol. S-Adenosyl-L-methionine + 2-Methoxy-6-all-trans-polyprenyl-1,4-benzoquinol <=> S-Adenosyl-L-homocysteine + 5-Methoxy-2-methyl-3-(all-trans-polyprenyl)benzene-1,4-diol (R09737, EC 2.1.1.201). Catalysed by demethylmenaquinone methyltransferase / 2-methoxy-6-polyprenyl-1,4-benzoquinol methylase: ubiE_3 (SAMEA4504053_3433).
8) 5-Methoxy-2-methyl-3-(all-trans-polyprenyl)benzene-1,4-diol => 3-Demethylubiquinol. 5-Methoxy-2-methyl-3-(all-trans-polyprenyl)benzene-1,4-diol + Reduced acceptor + Oxygen <=> 3-Demethylubiquinol + Acceptor + H2O (R12067, EC 1.14.99.60). Catalysed by 3-demethoxyubiquinol 3-hydroxylase: coq7 (SAMEA4504053_0030).
9) 3-Demethylubiquinol => Ubiquinol. S-Adenosyl-L-methionine + 3-Demethylubiquinol <=> S-Adenosyl-L-homocysteine + Ubiquinol (R12657, EC 2.1.1.64). Catalysed by 2-polyprenyl-6-hydroxyphenyl methylase / 3-demethylubiquinone-9 3-methyltransferase: ubiG_2.

## Tetrahydrofolate biosynthesis, mediated by ribA and trpF, GTP => THF (module M00840, partly present)
1) GTP => 2,5-Diamino-6-(5-phospho-D-ribosylamino)pyrimidin-4(3H)-one. Reaction R00425 (ribA_1), as in step 1 of module M00125.
2) 2,5-Diamino-6-(5-phospho-D-ribosylamino)pyrimidin-4(3H)-one => Dihydroneopterin phosphate. Reaction R11072. No gene is listed for this step.
3) Dihydroneopterin phosphate => 7,8-Dihydroneopterin. Reaction R04621. No gene is listed for this step.
4) 7,8-Dihydroneopterin => 6-(Hydroxymethyl)-7,8-dihydropterin. 7,8-Dihydroneopterin <=> Glycolaldehyde + 6-(Hydroxymethyl)-7,8-dihydropterin (R03504, EC 4.1.2.25). Catalysed by 7,8-dihydroneopterin aldolase/epimerase/oxygenase: folB (SAMEA4504053_2276).
5) 6-(Hydroxymethyl)-7,8-dihydropterin => 6-Hydroxymethyl-7,8-dihydropterin diphosphate. ATP + 6-(Hydroxymethyl)-7,8-dihydropterin <=> AMP + 6-Hydroxymethyl-7,8-dihydropterin diphosphate (R03503, EC 2.7.6.3). Catalysed by 2-amino-4-hydroxy-6-hydroxymethyldihydropteridine diphosphokinase: folK_2 (SAMEA4504053_1771).
6) From the product of step 4: 6-(Hydroxymethyl)-7,8-dihydropterin => Dihydropteroate. 6-(Hydroxymethyl)-7,8-dihydropterin + 4-Aminobenzoate <=> Dihydropteroate + H2O (R03066, EC 2.5.1.15). Catalysed by dihydropteroate synthase: folP (SAMEA4504053_3295).
7) From the product of step 5: 6-Hydroxymethyl-7,8-dihydropterin diphosphate => Dihydropteroate. 6-Hydroxymethyl-7,8-dihydropterin diphosphate + 4-Aminobenzoate <=> Diphosphate + Dihydropteroate (R03067, EC 2.5.1.15). Catalysed by dihydropteroate synthase: folP.
8) Dihydropteroate => Dihydrofolate. ATP + Dihydropteroate + L-Glutamate <=> ADP + Orthophosphate + Dihydrofolate (R02237, EC 6.3.2.12, 6.3.2.17). Catalysed by dihydrofolate synthase / folylpolyglutamate synthase: folC (SAMEA4504053_1519).
9) Dihydrofolate <=> Tetrahydrofolate. Tetrahydrofolate + NAD+ <=> Dihydrofolate + NADH + H+ (R00936, EC 1.5.1.3). Catalysed by dihydrofolate reductase: folA (SAMEA4504053_0625). Alternatively: Tetrahydrofolate + NADP+ <=> Dihydrofolate + NADPH + H+ (R00939, EC 1.5.1.3). Catalysed by dihydrofolate reductase: folA.

## De novo pyrimidine biosynthesis, glutamine (+ PRPP) => UMP (module M00051, partly present)
1) L-Glutamine => Carbamoyl phosphate. 2 ATP + L-Glutamine + HCO3- + H2O <=> 2 ADP + Orthophosphate + L-Glutamate + Carbamoyl phosphate (R00575, EC 6.3.5.5). Catalysed by carbamoyl-phosphate synthase large subunit: carB (SAMEA4504053_3114); carbamoyl-phosphate synthase small subunit: carA (SAMEA4504053_2270).
2) Carbamoyl phosphate => N-Carbamoyl-L-aspartate. Carbamoyl phosphate + L-Aspartate <=> Orthophosphate + N-Carbamoyl-L-aspartate (R01397, EC 2.1.3.2). Catalysed by aspartate carbamoyltransferase catalytic subunit: pyrB (SAMEA4504053_0919).
3) N-Carbamoyl-L-aspartate => (S)-Dihydroorotate. (S)-Dihydroorotate + H2O <=> N-Carbamoyl-L-aspartate (R01993, EC 3.5.2.3). Catalysed by dihydroorotase: pyrC (SAMEA4504053_3475).
4) (S)-Dihydroorotate => Orotate. (S)-Dihydroorotate + Quinone <=> Orotate + Hydroquinone (R01868, EC 1.3.5.2). Catalysed by dihydroorotate dehydrogenase: pyrD (SAMEA4504053_2013).
5) Orotate + 5-Phospho-alpha-D-ribose 1-diphosphate => Orotidine 5'-phosphate. Orotidine 5'-phosphate + Diphosphate <=> Orotate + 5-Phospho-alpha-D-ribose 1-diphosphate (R01870, EC 2.4.2.10). Catalysed by orotate phosphoribosyltransferase: pyrE (SAMEA4504053_1430).
6) Orotidine 5'-phosphate => UMP. Orotidine 5'-phosphate <=> UMP + CO2 (R00965, EC 4.1.1.23). Catalysed by orotidine-5'-phosphate decarboxylase: pyrF (SAMEA4504053_1598).

## Pyridoxal phosphate biosynthesis, erythrose-4P => pyridoxal-P (module M00124, partly present)
1) D-Erythrose 4-phosphate <=> 4-Phospho-D-erythronate. Reaction R01825. No gene is listed for this step.
2) 4-Phospho-D-erythronate <=> 2-Oxo-3-hydroxy-4-phosphobutanoate. 4-Phospho-D-erythronate + NAD+ <=> 2-Oxo-3-hydroxy-4-phosphobutanoate + NADH + H+ (R04210, EC 1.1.1.290). Catalysed by erythronate-4-phosphate dehydrogenase: pdxB (SAMEA4504053_1250).
3) 2-Oxo-3-hydroxy-4-phosphobutanoate <=> O-Phospho-4-hydroxy-L-threonine. O-Phospho-4-hydroxy-L-threonine + 2-Oxoglutarate <=> 2-Oxo-3-hydroxy-4-phosphobutanoate + L-Glutamate (R05085, EC 2.6.1.52). Catalysed by phosphoserine aminotransferase: serC (SAMEA4504053_1591).
4) O-Phospho-4-hydroxy-L-threonine => 2-Amino-3-oxo-4-phosphonooxybutyrate. O-Phospho-4-hydroxy-L-threonine + NAD+ <=> 2-Amino-3-oxo-4-phosphonooxybutyrate + NADH + H+ (R05681, EC 1.1.1.262). Catalysed by 4-hydroxythreonine-4-phosphate dehydrogenase: pdxA (SAMEA4504053_0624).
5) 2-Amino-3-oxo-4-phosphonooxybutyrate => 3-Amino-2-oxopropyl phosphate. 2-Amino-3-oxo-4-phosphonooxybutyrate <=> 3-Amino-2-oxopropyl phosphate + CO2 (R07406, EC 1.1.1.262). Catalysed by 4-hydroxythreonine-4-phosphate dehydrogenase: pdxA.
6) 3-Amino-2-oxopropyl phosphate => Pyridoxine phosphate. 3-Amino-2-oxopropyl phosphate + 1-Deoxy-D-xylulose 5-phosphate <=> Pyridoxine phosphate + Orthophosphate + 2 H2O (R05838, EC 2.6.99.2). Catalysed by pyridoxine 5-phosphate synthase: pdxJ (SAMEA4504053_2226).
7) Pyridoxine phosphate => Pyridoxal phosphate. Pyridoxine phosphate + Oxygen <=> Hydrogen peroxide + Pyridoxal phosphate (R00278, EC 1.4.3.5). Catalysed by pyridoxamine 5'-phosphate oxidase: pdxH_1 (SAMEA4504053_0866), pdxH_2 (SAMEA4504053_3029).

## C1-unit interconversion, prokaryotes (module M00140, partly present)
1) Tetrahydrofolate => 5,10-Methylenetetrahydrofolate. 5,10-Methylenetetrahydrofolate + Glycine + H2O <=> Tetrahydrofolate + L-Serine (R00945, EC 2.1.2.1). Catalysed by glycine hydroxymethyltransferase: glyA (SAMEA4504053_1040).
2) 5,10-Methylenetetrahydrofolate <=> 5,10-Methenyltetrahydrofolate. 5,10-Methylenetetrahydrofolate + NADP+ <=> 5,10-Methenyltetrahydrofolate + NADPH (R01220, EC 1.5.1.5). Catalysed by methylenetetrahydrofolate dehydrogenase (NADP+) / methenyltetrahydrofolate cyclohydrolase: folD (SAMEA4504053_1491).
3) 5,10-Methenyltetrahydrofolate <=> 10-Formyltetrahydrofolate. 5,10-Methenyltetrahydrofolate + H2O <=> 10-Formyltetrahydrofolate + H+ (R01655, EC 3.5.4.9). Catalysed by methylenetetrahydrofolate dehydrogenase (NADP+) / methenyltetrahydrofolate cyclohydrolase: folD.
4) 10-Formyltetrahydrofolate => Tetrahydrofolate. Reaction R00943. No gene is listed for this step.

## Pantothenate biosynthesis, valine/L-aspartate => pantothenate (module M00119, partly present)
1) L-Valine <=> 3-Methyl-2-oxobutanoic acid. Reaction R01214. No gene is listed for this step.
2) 3-Methyl-2-oxobutanoic acid => 2-Dehydropantoate. 5,10-Methylenetetrahydrofolate + 3-Methyl-2-oxobutanoic acid + H2O <=> Tetrahydrofolate + 2-Dehydropantoate (R01226, EC 2.1.2.11). Catalysed by 3-methyl-2-oxobutanoate hydroxymethyltransferase: panB (SAMEA4504053_3165).
3) 2-Dehydropantoate => (R)-Pantoate. Reaction R02472. No gene is listed for this step.
4) New starting compound: L-Aspartate => beta-Alanine. L-Aspartate <=> beta-Alanine + CO2 (R00489, EC 4.1.1.11). Catalysed by aspartate 1-decarboxylase: panD_1 (SAMEA4504053_0599), panD_2 (SAMEA4504053_3449).
5) (R)-Pantoate + beta-Alanine => Pantothenate. ATP + (R)-Pantoate + beta-Alanine <=> AMP + Diphosphate + Pantothenate (R02473, EC 6.3.2.1). Catalysed by pantoate--beta-alanine ligase: panC (SAMEA4504053_3166).

## Thiamine biosynthesis, archaea, AIR (+ NAD+) => TMP/TPP (module M00896, partly present)
1) Glycine + NAD+ => ADP-5-ethyl-4-methylthiazole-2-carboxylate. Reaction R12026. No gene is listed for this step.
2) ADP-5-ethyl-4-methylthiazole-2-carboxylate => 2-(2-Carboxy-4-methylthiazol-5-yl)ethyl phosphate. Reaction R10711. No gene is listed for this step.
3) New starting compound: Aminoimidazole ribotide => 4-Amino-2-methyl-5-(phosphooxymethyl)pyrimidine. Reaction R03472. No gene is listed for this step.
4) 4-Amino-2-methyl-5-(phosphooxymethyl)pyrimidine => 4-Amino-5-hydroxymethyl-2-methylpyrimidine diphosphate. ATP + 4-Amino-2-methyl-5-(phosphooxymethyl)pyrimidine <=> ADP + 4-Amino-5-hydroxymethyl-2-methylpyrimidine diphosphate (R04509, EC 2.7.4.7). Catalysed by hydroxymethylpyrimidine/phosphomethylpyrimidine kinase: thiD (SAMEA4504053_0112).
5) 4-Amino-5-hydroxymethyl-2-methylpyrimidine diphosphate + 2-(2-Carboxy-4-methylthiazol-5-yl)ethyl phosphate => Thiamin monophosphate. 4-Amino-5-hydroxymethyl-2-methylpyrimidine diphosphate + 2-(2-Carboxy-4-methylthiazol-5-yl)ethyl phosphate <=> Thiamin monophosphate + Diphosphate + CO2 (R10712, EC 2.5.1.3). Catalysed by thiamine-phosphate pyrophosphorylase: thiE (SAMEA4504053_0114).
6) Thiamin monophosphate => Thiamin diphosphate. ATP + Thiamin monophosphate <=> ADP + Thiamin diphosphate (R00617, EC 2.7.4.16). Catalysed by thiamine-monophosphate kinase: thiL (SAMEA4504053_1318).

## Further reactions
* Uroporphyrinogen III => Precorrin 2. 2 S-Adenosyl-L-methionine + Uroporphyrinogen III <=> 2 S-Adenosyl-L-homocysteine + Precorrin 2 (R03194, EC 2.1.1.107). Catalysed by uroporphyrin-III C-methyltransferase: hemX (SAMEA4504053_3243).
* Demethylmenaquinol => Menaquinol. Demethylmenaquinol + S-Adenosyl-L-methionine <=> Menaquinol + S-Adenosyl-L-homocysteine (R09736, EC 2.1.1.163). Catalysed by demethylmenaquinone methyltransferase / 2-methoxy-6-polyprenyl-1,4-benzoquinol methylase: ubiE_3.
* Coproporphyrin III => Fe-coproporphyrin III. Fe-coproporphyrin III + 2 H+ <=> Coproporphyrin III + Fe2+ (R11329, EC 4.99.1.9). Catalysed by protoporphyrin/coproporphyrin ferrochelatase: hemH.
* L-Kynurenine => 3-Hydroxy-L-kynurenine. L-Kynurenine + Oxygen + NADPH + H+ <=> 3-Hydroxy-L-kynurenine + NADP+ + H2O (R01960, EC 1.14.13.9). Catalysed by kynurenine 3-monooxygenase: kmo (SAMEA4504053_1221).
* Thiamine => Thiamin diphosphate. ATP + Thiamine <=> AMP + Thiamin diphosphate (R00619, EC 2.7.6.2). Catalysed by thiamine pyrophosphokinase: SAMEA4504053_2862.
* 8-Amino-7-(carboxyamino)nonanoate => Dethiobiotin. 8-Amino-7-(carboxyamino)nonanoate + ATP <=> Dethiobiotin + ADP + Orthophosphate (R12934, EC 6.3.3.3). Catalysed by dethiobiotin synthetase: bioD.
* Chorismate => 4-Amino-4-deoxychorismate. Chorismate + L-Glutamine <=> 4-Amino-4-deoxychorismate + L-Glutamate (R01716, EC 2.6.1.85). Catalysed by para-aminobenzoate synthetase component I: papB (SAMEA4504053_1790).
* 4-Amino-4-deoxychorismate => 4-Aminobenzoate. 4-Amino-4-deoxychorismate <=> 4-Aminobenzoate + Pyruvate (R05553, EC 4.1.3.38). Catalysed by 4-amino-4-deoxychorismate lyase: ilvE (SAMEA4504053_0929).
* Phylloquinone => Phylloquinol. Phylloquinone + NADH + H+ <=> Phylloquinol + NAD+ (R03816, EC 1.6.5.2). Catalysed by NAD(P)H dehydrogenase (quinone): wrbA_1 (SAMEA4504053_0580), wrbA_2 (SAMEA4504053_0982).
* Heme => Heme O. Heme + H2O + trans,trans-Farnesyl diphosphate <=> Heme O + Diphosphate (R07411, EC 2.5.1.141). Catalysed by heme o synthase: ctaB (SAMEA4504053_0729).
* Heme O => Heme A. Heme O + H2O + 2 Acceptor <=> Heme A + 2 Reduced acceptor (R07412, EC 1.17.99.9). Catalysed by heme a synthase: SAMEA4504053_0728.
* GTP => 7,8-Dihydroneopterin 3'-triphosphate. GTP + H2O <=> 7,8-Dihydroneopterin 3'-triphosphate + Formate (R00424, EC 3.5.4.16). Catalysed by GTP cyclohydrolase IA: folE (SAMEA4504053_3267).
* 7,8-Dihydroneopterin 3'-triphosphate => 6-Pyruvoyltetrahydropterin. 7,8-Dihydroneopterin 3'-triphosphate <=> 6-Pyruvoyltetrahydropterin + Triphosphate (R04286, EC 4.2.3.12). Catalysed by 6-pyruvoyltetrahydropterin/6-carboxytetrahydropterin synthase: SAMEA4504053_3393.
* 4-Methyl-5-(2-phosphooxyethyl)thiazole + 4-Amino-5-hydroxymethyl-2-methylpyrimidine diphosphate => Thiamin monophosphate. 4-Amino-5-hydroxymethyl-2-methylpyrimidine diphosphate + 4-Methyl-5-(2-phosphooxyethyl)thiazole <=> Diphosphate + Thiamin monophosphate (R03223, EC 2.5.1.3). Catalysed by thiamine-phosphate pyrophosphorylase: thiE.
* Menaquinone => Menaquinol. Menaquinone + H+ + NADH <=> Menaquinol + NAD+ (R02964, EC 1.6.5.2). Catalysed by NAD(P)H dehydrogenase (quinone): wrbA_1, wrbA_2.
* NAD+ => NADP+. ATP + NAD+ <=> ADP + NADP+ (R00104, EC 2.7.1.23). Catalysed by NAD+ kinase: ppnK (SAMEA4504053_3347).
* Dihydrofolate <=> Folate. Dihydrofolate + NAD+ <=> Folate + NADH + H+ (R02235, EC 1.5.1.3). Catalysed by dihydrofolate reductase: folA.
* Folate => Tetrahydrofolate. Tetrahydrofolate + 2 NAD+ <=> Folate + 2 NADH + 2 H+ (R00937, EC 1.5.1.3). Catalysed by dihydrofolate reductase: folA.
* Tetrahydrofolate <=> THF-L-glutamate. ATP + Tetrahydrofolate + L-Glutamate <=> ADP + Orthophosphate + THF-L-glutamate (R00942, EC 6.3.2.17). Catalysed by dihydrofolate synthase / folylpolyglutamate synthase: folC.
* Folate => Tetrahydrofolate. Tetrahydrofolate + 2 NADP+ <=> Folate + 2 NADPH + 2 H+ (R00940, EC 1.5.1.3). Catalysed by dihydrofolate reductase: folA.
* Dihydrofolate <=> Folate. Dihydrofolate + NADP+ <=> Folate + NADPH + H+ (R02236, EC 1.5.1.3). Catalysed by dihydrofolate reductase: folA.
* 4-Amino-5-hydroxymethyl-2-methylpyrimidine => 4-Amino-2-methyl-5-(phosphooxymethyl)pyrimidine. ATP + 4-Amino-5-hydroxymethyl-2-methylpyrimidine <=> ADP + 4-Amino-2-methyl-5-(phosphooxymethyl)pyrimidine (R03471, EC 2.7.1.49). Catalysed by hydroxymethylpyrimidine/phosphomethylpyrimidine kinase: thiD.
* 5-(2-Hydroxyethyl)-4-methylthiazole => 4-Methyl-5-(2-phosphooxyethyl)thiazole. ATP + 5-(2-Hydroxyethyl)-4-methylthiazole <=> ADP + 4-Methyl-5-(2-phosphooxyethyl)thiazole (R04448, EC 2.7.1.50). Catalysed by hydroxyethylthiazole kinase: thiM (SAMEA4504053_0113).
* Enzyme N6-(dihydrolipoyl)lysine <=> Enzyme N6-(lipoyl)lysine. Enzyme N6-(dihydrolipoyl)lysine + NAD+ <=> Enzyme N6-(lipoyl)lysine + NADH + H+ (R07618, EC 1.8.1.4). Catalysed by dihydrolipoyl dehydrogenase: lpdA (SAMEA4504053_1734).
* L-Methionine => S-Adenosyl-L-methionine. Orthophosphate + Diphosphate + S-Adenosyl-L-methionine <=> ATP + L-Methionine + H2O (R00177, EC 2.5.1.6). Catalysed by S-adenosylmethionine synthetase: metK (SAMEA4504053_2269).
* Nicotinamide => Nicotinate. Nicotinamide + H2O <=> Nicotinate + Ammonia (R01268, EC 3.5.1.19). Catalysed by nicotinamidase/pyrazinamidase: SAMEA4504053_0608.
* Nicotinate => Nicotinate D-ribonucleotide. Nicotinate D-ribonucleotide + Diphosphate + ADP + Orthophosphate <=> Nicotinate + 5-Phospho-alpha-D-ribose 1-diphosphate + ATP + H2O + H+ (R01724, EC 6.3.4.21). Catalysed by nicotinate phosphoribosyltransferase: SAMEA4504053_0607.
* Biopterin => Tetrahydrobiopterin. Tetrahydrobiopterin + 2 NADP+ <=> Biopterin + 2 NADPH + 2 H+ (R01812, EC 1.5.1.33). Catalysed by pteridine reductase: fabG_11 (SAMEA4504053_3391).
* 3-(4-Hydroxyphenyl)pyruvate => Homogentisate. 3-(4-Hydroxyphenyl)pyruvate + Oxygen <=> Homogentisate + CO2 (R02521, EC 1.13.11.27). Catalysed by 4-hydroxyphenylpyruvate dioxygenase: lly (SAMEA4504053_2515).
* L-Cysteine => [Enzyme]-S-sulfanylcysteine. [Enzyme]-cysteine + L-Cysteine <=> [Enzyme]-S-sulfanylcysteine + L-Alanine (R07460, EC 2.8.1.7). Catalysed by cysteine desulfurase: iscS (SAMEA4504053_1930).
* Biopterin => 7,8-Dihydrobiopterin. 7,8-Dihydrobiopterin + NADP+ <=> Biopterin + NADPH + H+ (R12644, EC 1.5.1.33). Catalysed by pteridine reductase: fabG_11.
* 7,8-Dihydrobiopterin => Tetrahydrobiopterin. Tetrahydrobiopterin + NADP+ <=> 7,8-Dihydrobiopterin + NADPH + H+ (R11765, EC 1.5.1.3, 1.5.1.33). Catalysed by dihydrofolate reductase: folA; pteridine reductase: fabG_11.
* THF-polyglutamate <=> THF-polyglutamate. ATP + THF-polyglutamate(n) + L-Glutamate <=> ADP + Orthophosphate + THF-polyglutamate(n+1) (R04241, EC 6.3.2.17). Catalysed by dihydrofolate synthase / folylpolyglutamate synthase: folC.

## Modules complete in this genome
* Adenine ribonucleotide biosynthesis, IMP => ADP,ATP (M00049)
* Pyrimidine ribonucleotide biosynthesis, UMP => UDP/UTP,CDP/CTP (M00052)
* NAD biosynthesis, aspartate => quinolinate => NAD (M00115)
* Glutathione biosynthesis, glutamate => glutathione (M00118)
* Coenzyme A biosynthesis, pantothenate => CoA (M00120)
* Heme biosynthesis, plants and bacteria, glutamate => heme (M00121)
* Biotin biosynthesis, pimeloyl-ACP/CoA => biotin (M00123)
* Pimeloyl-ACP biosynthesis, BioC-BioH pathway, malonyl-ACP => pimeloyl-ACP (M00572)
* Lipoic acid biosynthesis, plants and bacteria, octanoyl-ACP => dihydrolipoyl-E2/H (M00881)
